crotonyl-CoA/ethylmalonyl-CoA/hydroxybutyryl-CoA cycle (engineered) in Enterobacter hormaechei
Subsystem of Enterobacter-Hormaechei (paromita98/RECONSTRUCTION-OF-GENOME-SCALE-METABOLIC-MODEL), a genome-scale metabolic model of Enterobacter hormaechei. It holds 8 reactions and 1 gene.

1. (3S)-3-carboxy-3-hydroxypropanoyl-CoA glyoxylate-lyase (acetyl-CoA-forming) (rxn00331_c0), EC 4.1.3.24
   Malyl-CoA ⇌ Glyoxalate + Acetyl-CoA  (cytosol)

2. acetyl-CoA:glyoxylate C-acetyltransferase (thioester-hydrolysing, carboxymethyl-forming) (rxn00330_c0), EC 2.3.3.9, 4.1.3.2
   H2O + Glyoxalate + Acetyl-CoA → H+ + CoA + L-Malate  (cytosol)
   Genes: NZ_CP035385_1_281487_283085

3. L-erythro-3-Methylmalyl-CoA glyoxylate-lyase (propanoyl-CoA-forming) (rxn00682_c0), EC 4.1.3.24
   H+ + Glyoxalate + Propionyl-CoA ⇌ L-erythro-3-Methylmalyl-CoA  (cytosol)

4. acyl-CoA oxidase (octadecanoyl-CoA), peroxisomal (rxn09475_c0), EC 1.3.3.6
   H+ + O2 + strcoa → H2O2 + (2E)-Octadecenoyl-CoA  (cytosol)

5. acyl-CoA oxidase (hexadecanoyl-CoA), peroxisomal (rxn09476_c0), EC 1.3.3.6
   O2 + Palmitoyl-CoA → H2O2 + (2E)-Hexadecenoyl-CoA  (cytosol)

6. acyl-CoA oxidase (rxn09477_c0), EC 1.3.3.6
   O2 + Myristoyl-CoA → H2O2 + (2E)-Tetradecenoyl-CoA  (cytosol)

7. acyl-CoA oxidase (dodecanoyl-CoA), peroxisomal (rxn09478_c0), EC 1.3.3.6
   O2 + Lauroyl-CoA → H2O2 + (2E)-Dodecenoyl-CoA  (cytosol)

8. acyl-CoA oxidase (decanoyl-CoA), peroxisomal (rxn09479_c0), EC 1.3.3.6
   O2 + Decanoyl-CoA → H2O2 + (2E)-Decenoyl-CoA  (cytosol)